One subsystem of iCY1106 (Fxe/biomodels), a genome-scale metabolic model of an organism or community that the file does not name: 13 reactions and 8 genes.

1. acyl-coa dehydrogenase, EC 1.3.8.7
   Propanoyl-CoA <-> 2 H+ + Propenoyl-CoA  (mitochondrion)
   Genes: (MA-112-54) or (MA-153-668)

2. acyl-coa dehydrogenase, EC 1.3.8.7
   Propanoyl-CoA <-> 2 H+ + Propenoyl-CoA  (cytoplasm)
   Genes: MA-323-148

3. enoyl-CoA hydratase, EC 4.2.1.17
   3-Hydroxypropionyl-CoA <-> H2O + Propenoyl-CoA  (mitochondrion)
   Genes: MA-139-12

4. enoyl-CoA hydratase, EC 4.2.1.17
   3-Hydroxypropionyl-CoA <-> H2O + Propenoyl-CoA  (cytoplasm)
   Genes: (MA-139-12) or (MA-323-148)

5. unknown, EC 1.1.1.-
   NADP+ + 3-Hydroxypropionyl-CoA -> NADPH + H+ + 3-Oxopropionyl-CoA  (mitochondrion)

6. no ec
   NADPH + 2 H+ + malonyl-coa <-> NADP+ + H2O + 3-Oxopropionyl-CoA  (mitochondrion)

7. unknown, EC 1.1.1.-
   NADP+ + 3-Hydroxypropionyl-CoA -> H+ + NADPH + 3-Oxopropionyl-CoA  (cytoplasm)

8. no ec
   2 H+ + NADPH + malonyl-coa <-> H2O + NADP+ + 3-Oxopropionyl-CoA  (cytoplasm)

9. 3-hydroxyisobutyryl-CoA hydrolase, EC 3.1.2.4
   H2O + (S)-3-hydroxy-isobutanoyl-CoA -> H+ + CoA + 3-Hydroxyisobutyrate  (cytoplasm)
   Genes: MA-120-149

10. 3-hydroxyisobutyryl-CoA hydrolase, EC 3.1.2.4
   H2O + (S)-3-hydroxy-isobutanoyl-CoA -> CoA + H+ + 3-Hydroxyisobutyrate  (mitochondrion)
   Genes: MA-120-149

11. Acetyl-CoA carboxylase, EC 6.4.1.2
   acetyl coenzyme a + carboxybiotin-carboxyl-carrier protein -> malonyl-coa + biotin-carboxyl-carrier protein  (cytoplasm)
   Genes: MA-184-380 Closed in the default model.

12. malonyl-CoA decarboxylase, EC 4.1.1.9
   H+ + malonyl-coa -> acetyl coenzyme a + CO2  (mitochondrion)
   Genes: MA-153-718

13. 4-Aminobutyrate transaminase, EC 2.6.1.19
   2-oxoglutarate + beta-alanine <-> l-glutamate + 3-oxopropanoate;nalonate semialdehyde  (mitochondrion)
   Genes: MA-334-90

Genes: MA-112-54, MA-153-668, MA-323-148, MA-139-12, MA-120-149, MA-184-380, MA-153-718, MA-334-90

Subsystem: Carbohydrate Metabolism:Propanoate metabolism